Pathway: Nucleotide metabolism - Rahnella sikkimica
KEGG pathway rox01232
Organism: Rahnella sikkimica (Prokaryotes > Bacteria > Enterobacteria > Rahnella)
The steps and any description are KEGG's general ones. This genome's genes are matched to them by orthology.
Class: Pathway map

Deoxyribonucleotide biosynthesis, ADP/GDP/CDP/UDP => dATP/dGTP/dCTP/dUTP (module M00053, complete in this genome):
1. ADP => dADP. dADP + Thioredoxin disulfide + H2O <=> Thioredoxin + ADP (R02017, EC 1.17.4.1). Catalysed by ribonucleoside-diphosphate reductase alpha chain: BV494_01750, BV494_20705; ribonucleoside-diphosphate reductase beta chain: BV494_01745, BV494_20700.
2. dADP <=> dATP. ATP + dADP <=> ADP + dATP (R01137, EC 2.7.4.6). Catalysed by nucleoside-diphosphate kinase: BV494_00465.
3. New starting compound: GDP => dGDP. dGDP + Thioredoxin disulfide + H2O <=> GDP + Thioredoxin (R02019, EC 1.17.4.1). Catalysed by ribonucleoside-diphosphate reductase alpha chain: BV494_01750, BV494_20705; ribonucleoside-diphosphate reductase beta chain: BV494_01745, BV494_20700.
4. dGDP <=> dGTP. ATP + dGDP <=> ADP + dGTP (R01857, EC 2.7.4.6). Catalysed by nucleoside-diphosphate kinase: BV494_00465.
5. New starting compound: CDP => dCDP. dCDP + Thioredoxin disulfide + H2O <=> Thioredoxin + CDP (R02024, EC 1.17.4.1). Catalysed by ribonucleoside-diphosphate reductase alpha chain: BV494_01750, BV494_20705; ribonucleoside-diphosphate reductase beta chain: BV494_01745, BV494_20700.
6. dCDP <=> dCTP. ATP + dCDP <=> ADP + dCTP (R02326, EC 2.7.4.6). Catalysed by nucleoside-diphosphate kinase: BV494_00465.
7. New starting compound: UDP <=> dUDP. dUDP + Thioredoxin disulfide + H2O <=> Thioredoxin + UDP (R02018, EC 1.17.4.1). Catalysed by ribonucleoside-diphosphate reductase alpha chain: BV494_01750, BV494_20705; ribonucleoside-diphosphate reductase beta chain: BV494_01745, BV494_20700.
8. dUDP <=> dUTP. ATP + dUDP <=> ADP + dUTP (R02331, EC 2.7.4.6). Catalysed by nucleoside-diphosphate kinase: BV494_00465.

Pyrimidine deoxyribonucleotide biosynthesis, UDP => dTTP (module M00938, complete in this genome):
1. UDP <=> dUDP. Reaction R02018 (BV494_01750, BV494_20705, BV494_01745, BV494_20700), as in step 7 of module M00053.
2. dUDP <=> dUTP. Reaction R02331 (BV494_00465), as in step 8 of module M00053.
3. dUTP => dUMP. dUTP + H2O <=> dUMP + Diphosphate (R02100, EC 3.6.1.23). Catalysed by dUTP diphosphatase: BV494_17205.
4. dUMP => dTMP. dUMP + 5,10-Methylenetetrahydrofolate <=> Dihydrofolate + dTMP (R02101, EC 2.1.1.45). Catalysed by thymidylate synthase: BV494_21110.
5. dTMP => dTDP. ATP + dTMP <=> ADP + dTDP (R02094, EC 2.7.4.9). Catalysed by dTMP kinase: BV494_09695.
6. dTDP <=> dTTP. ATP + dTDP <=> ADP + dTTP (R02093, EC 2.7.4.6). Catalysed by nucleoside-diphosphate kinase: BV494_00465.

Guanine ribonucleotide biosynthesis, IMP => GDP,GTP (module M00050, complete in this genome):
1. IMP => Xanthosine 5'-phosphate. IMP + NAD+ + H2O <=> Xanthosine 5'-phosphate + NADH + H+ (R01130, EC 1.1.1.205). Catalysed by IMP dehydrogenase: BV494_00550.
2. Xanthosine 5'-phosphate => GMP. ATP + Xanthosine 5'-phosphate + Ammonia <=> AMP + Diphosphate + GMP (R01230, EC 6.3.5.2). Catalysed by GMP synthase (glutamine-hydrolysing): BV494_00555, BV494_14130. Alternatively: ATP + Xanthosine 5'-phosphate + L-Glutamine + H2O <=> AMP + Diphosphate + GMP + L-Glutamate (R01231, EC 6.3.5.2). Catalysed by GMP synthase (glutamine-hydrolysing): BV494_00555, BV494_14130.
3. GMP <=> GDP. ATP + GMP <=> ADP + GDP (R00332, EC 2.7.4.8). Catalysed by guanylate kinase: BV494_17040.
4. GDP <=> GTP. ATP + GDP <=> ADP + GTP (R00330, EC 2.7.4.6). Catalysed by nucleoside-diphosphate kinase: BV494_00465.

Pyrimidine ribonucleotide biosynthesis, UMP => UDP/UTP,CDP/CTP (module M00052, complete in this genome):
1. UMP <=> UDP. ATP + UMP <=> ADP + UDP (R00158, EC 2.7.4.22). Catalysed by uridylate kinase: BV494_21280.
2. UDP <=> UTP. ATP + UDP <=> ADP + UTP (R00156, EC 2.7.4.6). Catalysed by nucleoside-diphosphate kinase: BV494_00465.
3. UTP => CTP. ATP + UTP + Ammonia <=> ADP + Orthophosphate + CTP (R00571, EC 6.3.4.2). Catalysed by CTP synthase: BV494_03240, pyrG (BV494_20175). Alternatively: ATP + UTP + L-Glutamine + H2O <=> ADP + Orthophosphate + CTP + L-Glutamate (R00573, EC 6.3.4.2). Catalysed by CTP synthase: BV494_03240, pyrG.
4. CTP <=> CDP. ATP + CDP <=> ADP + CTP (R00570, EC 2.7.4.6). Catalysed by nucleoside-diphosphate kinase: BV494_00465.

Adenine ribonucleotide degradation, AMP => Urate (module M00958, complete in this genome):
1. AMP => IMP. Reaction R00181. No gene is listed for this step.
2. IMP => Inosine. IMP + H2O <=> Inosine + Orthophosphate (R01126, EC 3.1.3.5, 3.1.3.-). Catalysed by 5'-nucleotidase: BV494_11045; 5'/3'-nucleotidase: BV494_20265; GMP/IMP 5'-nucleotidase: BV494_15410.
3. From the substrate of step 1: AMP => Adenosine. AMP + H2O <=> Adenosine + Orthophosphate (R00183, EC 3.1.3.5). Catalysed by 5'-nucleotidase: BV494_11045; 5'/3'-nucleotidase: BV494_20265.
4. Adenosine => Inosine. Adenosine + H2O <=> Inosine + Ammonia (R01560, EC 3.5.4.4). Catalysed by adenosine deaminase: BV494_06190; purine-nucleoside/S-methyl-5'-thioadenosine phosphorylase / adenosine deaminase: BV494_20560.
5. Inosine <=> Hypoxanthine. Inosine + Orthophosphate <=> Hypoxanthine + alpha-D-Ribose 1-phosphate (R01863, EC 2.4.2.1). Catalysed by purine-nucleoside phosphorylase: BV494_02330; purine-nucleoside phosphorylase: BV494_13870; purine-nucleoside/S-methyl-5'-thioadenosine phosphorylase / adenosine deaminase: BV494_20560; purine/pyrimidine-nucleoside phosphorylase: BV494_12095.
6. Hypoxanthine => Xanthine. Hypoxanthine + NAD+ + H2O <=> Xanthine + NADH + H+ (R01768, EC 1.17.1.4). Catalysed by xanthine dehydrogenase small subunit: BV494_06070; xanthine dehydrogenase large subunit: BV494_06065.
7. Xanthine => Urate. Xanthine + NAD+ + H2O <=> Urate + NADH + H+ (R02103, EC 1.17.1.4). Catalysed by xanthine dehydrogenase small subunit: BV494_06070; xanthine dehydrogenase large subunit: BV494_06065.

Adenine ribonucleotide biosynthesis, IMP => ADP,ATP (module M00049, complete in this genome):
1. IMP => N6-(1,2-Dicarboxyethyl)-AMP. GTP + IMP + L-Aspartate <=> GDP + Orthophosphate + N6-(1,2-Dicarboxyethyl)-AMP (R01135, EC 6.3.4.4). Catalysed by adenylosuccinate synthase: BV494_14580.
2. N6-(1,2-Dicarboxyethyl)-AMP => AMP. N6-(1,2-Dicarboxyethyl)-AMP <=> Fumarate + AMP (R01083, EC 4.3.2.2). Catalysed by adenylosuccinate lyase: BV494_09560.
3. AMP <=> ADP. ATP + AMP <=> 2 ADP (R00127, EC 2.7.4.3). Catalysed by adenylate kinase: BV494_11650.
4. ADP <=> ATP. ATP + NDP <=> ADP + Nucleoside triphosphate (R00331, EC 2.7.4.6). Catalysed by nucleoside-diphosphate kinase: BV494_00465.

Guanine ribonucleotide degradation, GMP => Urate (module M00959, complete in this genome):
1. GMP => Guanosine. GMP + H2O <=> Guanosine + Orthophosphate (R01227, EC 3.1.3.5, 3.1.3.-). Catalysed by 5'-nucleotidase: BV494_11045; 5'/3'-nucleotidase: BV494_20265; GMP/IMP 5'-nucleotidase: BV494_15410.
2. Guanosine <=> Guanine. Guanosine + Orthophosphate <=> Guanine + alpha-D-Ribose 1-phosphate (R02147, EC 2.4.2.1). Catalysed by purine-nucleoside phosphorylase: BV494_02330; purine-nucleoside phosphorylase: BV494_13870; purine-nucleoside/S-methyl-5'-thioadenosine phosphorylase / adenosine deaminase: BV494_20560; purine/pyrimidine-nucleoside phosphorylase: BV494_12095.
3. Guanine => Xanthine. Guanine + H2O <=> Xanthine + Ammonia (R01676, EC 3.5.4.3). Catalysed by guanine deaminase: BV494_06080.
4. Xanthine => Urate. Reaction R02103 (BV494_06070, BV494_06065), as in step 7 of module M00958.

Further reactions:
  AMP => Adenine. AMP + H2O <=> Adenine + D-Ribose 5-phosphate (R00182, EC 3.2.2.4). Catalysed by AMP nucleosidase: BV494_03170; pyrimidine/purine-5'-nucleotide nucleosidase: BV494_21215.
  Adenine <=> AMP. AMP + Diphosphate <=> Adenine + 5-Phospho-alpha-D-ribose 1-diphosphate (R00190, EC 2.4.2.7). Catalysed by adenine phosphoribosyltransferase: BV494_11675.
  Adenine => Hypoxanthine. Adenine + H2O <=> Hypoxanthine + Ammonia (R01244, EC 3.5.4.2). Catalysed by adenine deaminase: BV494_11760.
  Hypoxanthine => IMP. IMP + Diphosphate <=> Hypoxanthine + 5-Phospho-alpha-D-ribose 1-diphosphate (R01132, EC 2.4.2.8). Catalysed by hypoxanthine phosphoribosyltransferase: BV494_13220.
  GMP => IMP. IMP + Ammonia + NADP+ <=> GMP + NADPH + H+ (R01134, EC 1.7.1.7). Catalysed by GMP reductase: BV494_13370.
  dGTP => Deoxyguanosine. dGTP + H2O <=> Deoxyguanosine + Triphosphate (R01856, EC 3.1.5.1). Catalysed by dGTPase: BV494_13080.
  dGMP => Deoxyguanosine. dGMP + H2O <=> Deoxyguanosine + Orthophosphate (R01968, EC 3.1.3.5, 3.1.3.89). Catalysed by 5'-nucleotidase: BV494_11045; 5'/3'-nucleotidase: BV494_20265; 5'-deoxynucleotidase: BV494_01600.
  Deoxyguanosine <=> Guanine. Deoxyguanosine + Orthophosphate <=> Guanine + 2-Deoxy-D-ribose 1-phosphate (R01969, EC 2.4.2.1). Catalysed by purine-nucleoside phosphorylase: BV494_02330; purine-nucleoside phosphorylase: BV494_13870.
  Guanine => GMP. GMP + Diphosphate <=> Guanine + 5-Phospho-alpha-D-ribose 1-diphosphate (R01229, EC 2.4.2.22, 2.4.2.8). Catalysed by hypoxanthine phosphoribosyltransferase: BV494_13220; xanthine phosphoribosyltransferase: BV494_00005, BV494_00060.
  dGMP <=> dGDP. ATP + dGMP <=> ADP + dGDP (R02090, EC 2.7.4.8). Catalysed by guanylate kinase: BV494_17040.
  CMP => Cytosine. CMP + H2O <=> Cytosine + D-Ribose 5-phosphate (R00510, EC 3.2.2.10). Catalysed by pyrimidine/purine-5'-nucleotide nucleosidase: BV494_21215.
  Cytosine => Uracil. Cytosine + H2O <=> Uracil + Ammonia (R00974, EC 3.5.4.1). Catalysed by cytosine/creatinine deaminase: BV494_03995, BV494_15310.
  Uracil => UMP. UMP + Diphosphate <=> Uracil + 5-Phospho-alpha-D-ribose 1-diphosphate (R00966, EC 2.4.2.9). Catalysed by uracil phosphoribosyltransferase: BV494_11465.
  UMP => Uridine. UMP + H2O <=> Uridine + Orthophosphate (R00963, EC 3.1.3.5). Catalysed by 5'-nucleotidase: BV494_11045; 5'/3'-nucleotidase: BV494_20265.
  Uridine => UMP. ATP + Uridine <=> ADP + UMP (R00964, EC 2.7.1.48). Catalysed by uridine kinase: BV494_08130.
  UMP => Uracil. UMP + H2O <=> Uracil + D-Ribose 5-phosphate (R12955, EC 3.2.2.10). Catalysed by pyrimidine/purine-5'-nucleotide nucleosidase: BV494_21215.
  Uridine => UMP. GTP + Uridine <=> GDP + UMP (R00968, EC 2.7.1.48). Catalysed by uridine kinase: BV494_08130.
  Uridine => Uracil. Uridine + H2O <=> Uracil + D-Ribose (R01080, EC 3.2.2.3). Catalysed by inosine/uridine nucleosidase: rihB (BV494_00700).
  Uridine <=> Uracil. Uridine + Orthophosphate <=> Uracil + alpha-D-Ribose 1-phosphate (R01876, EC 2.4.2.2, 2.4.2.3). Catalysed by uridine phosphorylase: BV494_18160; purine/pyrimidine-nucleoside phosphorylase: BV494_12095.
  CMP => Cytidine. CMP + H2O <=> Cytidine + Orthophosphate (R00511, EC 3.1.3.5). Catalysed by 5'-nucleotidase: BV494_11045; 5'/3'-nucleotidase: BV494_20265.
  Cytidine => CMP. ATP + Cytidine <=> ADP + CMP (R00513, EC 2.7.1.48). Catalysed by uridine kinase: BV494_08130.
  CMP <=> CDP. ATP + CMP <=> ADP + CDP (R00512, EC 2.7.4.25). Catalysed by CMP/dCMP kinase: BV494_02665.
  Cytidine => CMP. GTP + Cytidine <=> GDP + CMP (R00517, EC 2.7.1.48). Catalysed by uridine kinase: BV494_08130.
  Cytidine => Uridine. Cytidine + H2O <=> Uridine + Ammonia (R01878, EC 3.5.4.5). Catalysed by cytidine deaminase: BV494_02445.
  Cytidine <=> Cytosine. Cytidine + Orthophosphate <=> Cytosine + alpha-D-Ribose 1-phosphate (R02296, EC 2.4.2.2). Catalysed by purine/pyrimidine-nucleoside phosphorylase: BV494_12095.
  dCTP => dCMP. dCTP + H2O <=> dCMP + Diphosphate (R01668, EC 3.6.1.65). Catalysed by (d)CTP diphosphatase: BV494_05020.
  dUMP => dUDP. ATP + dUMP <=> ADP + dUDP (R02098, EC 2.7.4.9). Catalysed by dTMP kinase: BV494_09695.
  dUMP => Deoxyuridine. dUMP + H2O <=> Deoxyuridine + Orthophosphate (R02102, EC 3.1.3.5, 3.1.3.89). Catalysed by 5'-nucleotidase: BV494_11045; 5'/3'-nucleotidase: BV494_20265; 5'-deoxynucleotidase: BV494_01600.
  Deoxyuridine => dUMP. ATP + Deoxyuridine <=> ADP + dUMP (R02099, EC 2.7.1.21). Catalysed by thymidine kinase: BV494_03625.
  dCMP => Deoxycytidine. dCMP + H2O <=> Deoxycytidine + Orthophosphate (R01664, EC 3.1.3.5, 3.1.3.89). Catalysed by 5'-nucleotidase: BV494_11045; 5'/3'-nucleotidase: BV494_20265; 5'-deoxynucleotidase: BV494_01600.
  dCMP <=> dCDP. ATP + dCMP <=> ADP + dCDP (R01665, EC 2.7.4.25). Catalysed by CMP/dCMP kinase: BV494_02665.
  Deoxycytidine => Deoxyuridine. Deoxycytidine + H2O <=> Deoxyuridine + Ammonia (R02485, EC 3.5.4.5). Catalysed by cytidine deaminase: BV494_02445.
  dCTP => dUTP. dCTP + H2O <=> dUTP + Ammonia (R02325, EC 3.5.4.13). Catalysed by dCTP deaminase: BV494_08125.
  dTMP => Thymidine. dTMP + H2O <=> Thymidine + Orthophosphate (R01569, EC 3.1.3.5, 3.1.3.89). Catalysed by 5'-nucleotidase: BV494_11045; 5'/3'-nucleotidase: BV494_20265; 5'-deoxynucleotidase: BV494_01600.
  Thymidine => dTMP. ATP + Thymidine <=> ADP + dTMP (R01567, EC 2.7.1.21). Catalysed by thymidine kinase: BV494_03625.
  dTMP => Thymine. dTMP + H2O <=> Thymine + 2-Deoxy-D-ribose 1-phosphate (R12956, EC 3.2.2.10). Catalysed by pyrimidine/purine-5'-nucleotide nucleosidase: BV494_21215.
  Thymidine <=> Thymine. Thymidine + Orthophosphate <=> Thymine + 2-Deoxy-D-ribose 1-phosphate (R01570, EC 2.4.2.2, 2.4.2.4). Catalysed by thymidine phosphorylase: BV494_13880; purine/pyrimidine-nucleoside phosphorylase: BV494_12095.
  dTTP => dTMP. dTTP + H2O <=> dTMP + Diphosphate (R11323, EC 3.6.1.9, 3.6.1.-). Catalysed by nucleoside triphosphate diphosphatase: BV494_20170; nucleoside triphosphate pyrophosphatase: BV494_18915.
  Inosine <=> IMP. ATP + Inosine <=> ADP + IMP (R01131, EC 2.7.1.73). Catalysed by inosine kinase: BV494_11640.
  Inosine => Hypoxanthine. Inosine + H2O <=> Hypoxanthine + D-Ribose (R01770, EC 3.2.2.2). Catalysed by inosine/uridine nucleosidase: rihB.
  Adenosine <=> Adenine. Adenosine + Orthophosphate <=> Adenine + alpha-D-Ribose 1-phosphate (R01561, EC 2.4.2.1). Catalysed by purine-nucleoside phosphorylase: BV494_02330; purine-nucleoside phosphorylase: BV494_13870; purine-nucleoside/S-methyl-5'-thioadenosine phosphorylase / adenosine deaminase: BV494_20560; purine/pyrimidine-nucleoside phosphorylase: BV494_12095.
  Xanthine => Xanthosine 5'-phosphate. Xanthosine 5'-phosphate + Diphosphate <=> Xanthine + 5-Phospho-alpha-D-ribose 1-diphosphate (R02142, EC 2.4.2.22, 2.4.2.8). Catalysed by hypoxanthine phosphoribosyltransferase: BV494_13220; xanthine phosphoribosyltransferase: BV494_00005, BV494_00060.
  Xanthosine 5'-phosphate => Xanthosine. Xanthosine 5'-phosphate + H2O <=> Xanthosine + Orthophosphate (R02719, EC 3.1.3.5). Catalysed by 5'-nucleotidase: BV494_11045; 5'/3'-nucleotidase: BV494_20265.
  Xanthosine <=> Xanthine. Xanthosine + Orthophosphate <=> Xanthine + alpha-D-Ribose 1-phosphate (R02297, EC 2.4.2.1). Catalysed by purine-nucleoside phosphorylase: BV494_02330; purine-nucleoside phosphorylase: BV494_13870; purine/pyrimidine-nucleoside phosphorylase: BV494_12095.
  ATP => AMP. ATP + H2O <=> AMP + Diphosphate (R00087, EC 3.6.1.9). Catalysed by nucleoside triphosphate diphosphatase: BV494_20170.
  ATP => dATP. ATP + Formate <=> dATP + CO2 + H2O (R11634, EC 1.1.98.6). Catalysed by ribonucleoside-triphosphate reductase (formate): BV494_14160.
  GTP => GMP. GTP + H2O <=> GMP + Diphosphate (R00426, EC 3.6.1.9). Catalysed by nucleoside triphosphate diphosphatase: BV494_20170.
  GTP => dGTP. GTP + Formate <=> dGTP + CO2 + H2O (R11633, EC 1.1.98.6). Catalysed by ribonucleoside-triphosphate reductase (formate): BV494_14160.
  UTP => UMP. UTP + H2O <=> UMP + Diphosphate (R00662, EC 3.6.1.9, 3.6.1.-). Catalysed by nucleoside triphosphate diphosphatase: BV494_20170; nucleoside triphosphate pyrophosphatase: BV494_18915; UTP pyrophosphatase: BV494_14120.
  UTP => dUTP. UTP + Formate <=> dUTP + CO2 + H2O (R11635, EC 1.1.98.6). Catalysed by ribonucleoside-triphosphate reductase (formate): BV494_14160.
  CTP => CMP. CTP + H2O <=> CMP + Diphosphate (R00515, EC 3.6.1.65, 3.6.1.9, 3.6.1.-). Catalysed by nucleoside triphosphate diphosphatase: BV494_20170; nucleoside triphosphate pyrophosphatase: BV494_18915; (d)CTP diphosphatase: BV494_05020.
  CTP => dCTP. CTP + Formate <=> dCTP + CO2 + H2O (R11636, EC 1.1.98.6). Catalysed by ribonucleoside-triphosphate reductase (formate): BV494_14160.
  Guanosine <=> GMP. ATP + Guanosine <=> ADP + GMP (R01228, EC 2.7.1.73). Catalysed by inosine kinase: BV494_11640.
  XTP => Xanthosine 5'-phosphate. XTP + H2O <=> Xanthosine 5'-phosphate + Diphosphate (R02720, EC 3.6.1.66). Catalysed by XTP/dITP diphosphohydrolase: BV494_12755.
  dIDP <=> dITP. ATP + dIDP <=> ADP + dITP (R03530, EC 2.7.4.6). Catalysed by nucleoside-diphosphate kinase: BV494_00465.
  dITP => 2'-Deoxyinosine 5'-phosphate. dITP + H2O <=> 2'-Deoxyinosine 5'-phosphate + Diphosphate (R03531, EC 3.6.1.66). Catalysed by XTP/dITP diphosphohydrolase: BV494_12755.
  2'-Deoxyinosine 5'-phosphate => Deoxyinosine. 2'-Deoxyinosine 5'-phosphate + H2O <=> Deoxyinosine + Orthophosphate (R12958, EC 3.1.3.5, 3.1.3.89). Catalysed by 5'-nucleotidase: BV494_11045; 5'/3'-nucleotidase: BV494_20265; 5'-deoxynucleotidase: BV494_01600.
  Deoxyinosine <=> Hypoxanthine. Deoxyinosine + Orthophosphate <=> Hypoxanthine + 2-Deoxy-D-ribose 1-phosphate (R02748, EC 2.4.2.1). Catalysed by purine-nucleoside phosphorylase: BV494_02330; purine-nucleoside phosphorylase: BV494_13870.
  XTP => XDP. XTP + H2O <=> XDP + Orthophosphate (R12589, EC 3.6.1.73). Catalysed by inosine/xanthosine triphosphatase: BV494_13800.
  ITP => IDP. ITP + H2O <=> IDP + Orthophosphate (R00719, EC 3.6.1.73). Catalysed by inosine/xanthosine triphosphatase: BV494_13800.
  IDP <=> ITP. ATP + IDP <=> ADP + ITP (R00722, EC 2.7.4.6). Catalysed by nucleoside-diphosphate kinase: BV494_00465.
  dAMP <=> dADP. ATP + dAMP <=> ADP + dADP (R01547, EC 2.7.4.3). Catalysed by adenylate kinase: BV494_11650.
  dAMP => Deoxyadenosine. dAMP + H2O <=> Deoxyadenosine + Orthophosphate (R02088, EC 3.1.3.5, 3.1.3.89). Catalysed by 5'-nucleotidase: BV494_11045; 5'/3'-nucleotidase: BV494_20265; 5'-deoxynucleotidase: BV494_01600.
  Deoxyadenosine => Deoxyinosine. Deoxyadenosine + H2O <=> Deoxyinosine + Ammonia (R02556, EC 3.5.4.4). Catalysed by adenosine deaminase: BV494_06190.
  Deoxyadenosine <=> Adenine. Deoxyadenosine + Orthophosphate <=> Adenine + 2-Deoxy-D-ribose 1-phosphate (R02557, EC 2.4.2.1). Catalysed by purine-nucleoside phosphorylase: BV494_02330; purine-nucleoside phosphorylase: BV494_13870.

Modules complete in this genome:
  Adenine ribonucleotide biosynthesis, IMP => ADP,ATP (M00049)
  Guanine ribonucleotide biosynthesis, IMP => GDP,GTP (M00050)
  Pyrimidine ribonucleotide biosynthesis, UMP => UDP/UTP,CDP/CTP (M00052)
  Deoxyribonucleotide biosynthesis, ADP/GDP/CDP/UDP => dATP/dGTP/dCTP/dUTP (M00053)
  Pyrimidine deoxyribonucleotide biosynthesis, UDP => dTTP (M00938)
  Guanine ribonucleotide degradation, GMP => Urate (M00959)
  Adenine ribonucleotide degradation, AMP => Urate (M00958)
